One subsystem of TanH1_transposed_filled_constrained (YahyaFarooqi/AntiGEM), a genome-scale metabolic model of Bacillus subtilis subsp. subtilis str. 168: 6 reactions and 4 genes.
The model file names no subsystems; reactions are grouped by the subsystem or pathway that their identifiers have in BiGG, VMH, KEGG or MetaCyc, so a group may be only a fragment of its pathway.

- D-Glucose 6-phosphate + NADP+ => 6-phospho-D-glucono-1,5-lactone + H+ + NADPH in the cytosol. Glucose 6-phosphate dehydrogenase (EC 1.1.1.363, 1.1.1.49), encoded by zwf.
- 6-phospho-D-glucono-1,5-lactone + H2O => 6-Phospho-D-gluconate + H+ in the cytosol. 6-phosphogluconolactonase (EC 3.1.1.31), no gene assigned.
- 6-Phospho-D-gluconate + NADP+ <=> CO2 + NADPH + D-Ribulose 5-phosphate in the cytosol. Phosphogluconate dehydrogenase (EC 1.1.1.44, 1.1.1.351), encoded by gndA.
- Alpha-D-Ribose 5-phosphate <=> D-Ribulose 5-phosphate in the cytosol. Ribose-5-phosphate isomerase (EC 5.3.1.6), encoded by rpiB.
- Alpha-D-Ribose 5-phosphate + D-Xylulose 5-phosphate <=> Glyceraldehyde 3-phosphate + Sedoheptulose 7-phosphate in the cytosol. Transketolase (EC 2.2.1.1), encoded by tktA.
- D-Erythrose 4-phosphate + D-Xylulose 5-phosphate <=> D-Fructose 6-phosphate + Glyceraldehyde 3-phosphate in the cytosol. Transketolase (EC 2.2.1.1), encoded by tktA.

Genes: zwf, rpiB, tktA, gndA

Subsystem: Pentose phosphate pathway